L_lactis_3A (DriesClose/Validation-PaRMMoSaHN): Escherichia coli serotype O:1B/Salmonella enterica serotype O:42 O antigen biosynthesis
Organism: an organism or community that the file does not name
4 reactions and 2 genes.

1. UDP-N-acetyl-D-glucosamine 2-epimerase, EC 5.1.3.14
   H2O + UDP-N-acetylglucosamine → UDP + N-Acetyl-D-mannosamine  (cytosol)
   Genes: EABAIN_06810
   KEGG R00414; MetaNetX MNXR105025

2. UDP-N-acetyl-D-glucosamine 2-epimerase, EC 5.1.3.14
   UDP-N-acetylglucosamine ⇌ UDP-N-acetyl-D-mannosamine  (cytosol)
   Genes: EABAIN_06810
   MetaNetX MNXR105024

3. N-acetyl-D-mannosamine N-acetylmannosaminohydrolase, EC 5.1.3.14
   H2O + UDP-N-acetyl-D-mannosamine → UDP + N-Acetyl-D-mannosamine  (cytosol)
   Genes: EABAIN_06810
   MetaNetX MNXR107680

4. UDP-N-acetyl-D-glucosamine:undecaprenyl-phosphate N-acetyl-D-glucosamine phosphotransferase, EC 2.7.8.33
   UDP-N-acetylglucosamine + Undecaprenylphosphate ⇌ UMP + Undecaprenyl diphospho N-acetyl-glucosamine  (cytosol)
   Genes: EABAIN_09780

Genes: EABAIN_06810, EABAIN_09780